Pathway: Nitrogen cycle - Citrobacter youngae
KEGG pathway cyo01310
Organism: Citrobacter youngae (Prokaryotes > Bacteria > Enterobacteria > Citrobacter)
Projected from a reference pathway through KEGG orthologs, so not all of it need apply to this organism.
Class: Pathway map

This map is essentially the same as map00910 Nitrogen metabolism, but an emphasis here is how chemical compounds are transformed as a biogeochemical cycle and how different microorganisms are involved in specific transformation processes represented by KEGG module M numbers. They include: nitrogen fixation of converting atmospheric nitrogen to ammonia by diazotrophs, such as Rhizobium and Klebsiella, nitrification or oxidation of ammonia to nitrite and nitrate by denitrifying bacteria, such as Nitrosospira, denitrification or reduction of nitrate ultimately to molecular nitrogen by denitrifying bacteria, such as Pseudomonas, dissimilatory nitrate reduction from nitrate to ammonia by many bacteria including Enterobacteria, and annamox or anaerobic ammonium oxidation for conversion of nitrite and ammonium ion directly to molecular nitrogen by certain Planctomycetota. In the nitrogen cycle, eukaryotes are involved only in the energy-consuming assimilatory nitrate reduction. More details of organism groups responsible for each transformation step can be viewed from Taxonomy mapping.

## Dissimilatory nitrate reduction, nitrate => ammonia (module M00530, complete in this genome)
1) Nitrate => Nitrite. Nitrite + Acceptor + H2O <=> Nitrate + Reduced acceptor (R00798, EC 1.7.99.-). Catalysed by nitrate reductase / nitrite oxidoreductase, alpha subunit: CD187_10665, CD187_11725; nitrate reductase / nitrite oxidoreductase, beta subunit: narH (CD187_10670), narH (CD187_11720); nitrate reductase gamma subunit: narI (CD187_10680), narI (CD187_11710); nitrate reductase (cytochrome): CD187_08035; nitrate reductase (cytochrome), electron transfer subunit: napB (CD187_08050). Alternatively: Nitrate + Hydroquinone <=> Nitrite + Quinone + H2O (R09497, EC 1.7.5.1). Catalysed by nitrate reductase / nitrite oxidoreductase, alpha subunit: CD187_10665, CD187_11725; nitrate reductase / nitrite oxidoreductase, beta subunit: narH; nitrate reductase gamma subunit: narI. Alternatively: 2 Ferrocytochrome + Nitrate <=> 2 Ferricytochrome + Nitrite + H2O (R03071, EC 1.9.6.1). Catalysed by nitrate reductase (cytochrome): CD187_08035.
2) Nitrite => Ammonia. Ammonia + 3 NAD+ + 2 H2O <=> Nitrite + 3 NADH + 3 H+ (R00787, EC 1.7.1.15). Catalysed by nitrite reductase (NADH) large subunit: CD187_01745; nitrite reductase (NADH) small subunit: nirD (CD187_01740). Alternatively: Ammonia + 2 H2O + 6 Ferricytochrome c <=> Nitrite + 6 Ferrocytochrome c + 6 H+ (R05712, EC 1.7.2.2). Catalysed by nitrite reductase (cytochrome c-552): nrfA (CD187_22195).

## Modules complete in this genome
* Dissimilatory nitrate reduction, nitrate => ammonia (M00530)
